metaCycRxns (SysBioChalmers/RAVEN): uracil degradation II (oxidative)
Organism: an organism or community that the file does not name
3 reactions.

- an oxidized electron carrier + Uracil + H2O => Malonylurea + A(H2) + 2 H+. uracil dehydrogenase (EC 1.17.99.4), no gene assigned.
- Malonylurea + H+ + H2O => Malonuric acid. Barbiturate amidohydrolase (EC 3.5.2.1), no gene assigned.
- Malonuric acid + H2O => Malonate + H+ + Urea. 3-oxo-3-ureidopropanoate amidohydrolase (urea- and malonate-forming) (EC 3.5.1.95), no gene assigned.